A KEGG organism pathway
Organism: Hydrogenophaga sp. BPS33 (Prokaryotes > Bacteria > Betaproteobacteria > Hydrogenophaga)
The steps and any description are KEGG's general ones. This genome's genes are matched to them by orthology.

## Reactions
* Hydrogen selenide => Selenophosphoric acid. ATP + Hydrogen selenide + H2O <=> AMP + Selenophosphoric acid + Orthophosphate (R03595, EC 2.7.9.3). Catalysed by selenide, water dikinase: selD (F9K07_09050).
* Selenate => Adenylyl selenate. ATP + Selenate <=> Diphosphate + Adenylyl selenate (R04929, EC 2.7.7.4). Catalysed by sulfate adenylyltransferase subunit 1: F9K07_16035; sulfate adenylyltransferase subunit 2: cysD (F9K07_16030).
* L-Selenocystathionine => Selenohomocysteine. L-Selenocystathionine + H2O <=> Selenohomocysteine + Ammonia + Pyruvate (R04941, EC 4.4.1.13). Catalysed by cysteine-S-conjugate beta-lyase: metC (F9K07_06075), F9K07_13455.
* Selenohomocysteine => L-Selenomethionine. Selenohomocysteine + 5-Methyltetrahydropteroyltri-L-glutamate <=> L-Selenomethionine + Tetrahydropteroyltri-L-glutamate (R09365, EC 2.1.1.13). Catalysed by 5-methyltetrahydrofolate--homocysteine methyltransferase: F9K07_01390, metH (F9K07_01460).
* L-Selenomethionine => Selenomethionyl-tRNA(Met). ATP + L-Selenomethionine + tRNA(Met) <=> AMP + Diphosphate + Selenomethionyl-tRNA(Met) (R04773, EC 6.1.1.10). Catalysed by methionyl-tRNA synthetase: metG (F9K07_24805).
* Selenite => Hydrogen selenide. Hydrogen selenide + 3 NADP+ + 3 H2O <=> Selenite + 3 NADPH + 5 H+ (R03596, EC 1.8.1.9). Catalysed by thioredoxin reductase (NADPH): trxB (F9K07_08910), F9K07_16045.
* Methylselenic acid => Methaneselenol. 2 NADPH + 2 H+ + Methylselenic acid <=> 2 NADP+ + 2 H2O + Methaneselenol (R09372, EC 1.8.1.9). Catalysed by thioredoxin reductase (NADPH): trxB, F9K07_16045.

The pathway described above: Selenocompound metabolism - Hydrogenophaga sp. BPS33
KEGG pathway hyn00450
Class: Metabolism > Metabolism of other amino acids
